One subsystem of Escherichia_coli_str__K-12_substr__MG1655_SEED_model (cdanielmachado/carveme_paper), a genome-scale metabolic model of Escherichia coli: 8 reactions and 8 genes.
The model file names no subsystems; reactions are grouped by the subsystem or pathway that their identifiers have in BiGG, VMH, KEGG or MetaCyc, so a group may be only a fragment of its pathway.

1. carbonate hydro lyase carbon dioxide forming, EC 4.2.1.1
   H+ + H2CO3 <=> H2O + CO2  (cytosol_0)
   Genes: cynT or can

2. ammonia NAD plus oxidoreductase, EC 1.7.1.10, 1.7.99.1
   H2O + NAD + NH3 <=> NADH + 2 H+ + Hydroxylamine  (cytosol_0)
   Genes: hcp

3. ammonia:ferricytochrome-c oxidoreductase, EC 1.7.2.2
   2 H2O + NH3 + 6 Cytochrome c3+ <=> 8 H+ + Nitrite + 6 Cytochrome c2+  (cytosol_0)
   Genes: nrfA

4. ammonium-hydroxide:NADP+ oxidoreductase, EC 1.6.6.-, 1.7.1.15, 1.7.1.4
   3 NADH + 5 H+ + Nitrite => 2 H2O + 3 NAD + NH3  (cytosol_0)
   Genes: unknown gene and nirD and nirB

5. nitrite NADP plus oxidoreductase, EC 1.7.1.2, 1.7.1.3
   H2O + NADP + Nitrite <=> NADPH + H+ + Nitrate  (cytosol_0)
   Genes: guaC

6. Nitrite reductase NADPH, EC 1.7.1.4
   3 NADPH + 5 H+ + Nitrite => 2 H2O + 3 NADP + NH3  (cytosol_0)
   Genes: nirB or nirD

7. Cyanate C-N-lyase, EC 4.2.1.104
   H+ + H2CO3 + Cyanate <=> CO2 + Carbamate  (cytosol_0)
   Genes: cynS

8. carbamate hydro-lyase, EC 3.5.1.110, 4.2.1.104
   2 H+ + Carbamate <=> CO2 + NH3  (cytosol_0)
   Genes: cynS

Subsystem: Nitrogen metabolism